A KEGG organism pathway
Organism: Kitasatospora setae (Prokaryotes > Bacteria > Actinomycetota > Kitasatospora)
Projected from a reference pathway through KEGG orthologs, so not all of it need apply to this organism.

[Reaction sequence 1]
1. Pyruvate => (S)-2-Acetolactate. (S)-2-Acetolactate + CO2 <=> 2 Pyruvate (R00226, EC 2.2.1.6). Catalysed by acetolactate synthase I/II/III large subunit: ilvB (KSE_51180); acetolactate synthase I/III small subunit: ilvN (KSE_51190).
2. (S)-2-Acetolactate <=> 3-Hydroxy-3-methyl-2-oxobutanoic acid (R05071, EC 1.1.1.86). Catalysed by ketol-acid reductoisomerase: ilvC (KSE_51200).
3. 3-Hydroxy-3-methyl-2-oxobutanoic acid => (R)-2,3-Dihydroxy-3-methylbutanoate. (R)-2,3-Dihydroxy-3-methylbutanoate + NADP+ <=> 3-Hydroxy-3-methyl-2-oxobutanoic acid + NADPH + H+ (R04440, EC 1.1.1.86). Catalysed by ketol-acid reductoisomerase: ilvC.
* Alternative to steps 2-3: (S)-2-Acetolactate => (R)-2,3-Dihydroxy-3-methylbutanoate. (R)-2,3-Dihydroxy-3-methylbutanoate + NADP+ <=> (S)-2-Acetolactate + NADPH + H+ (R04439, EC 1.1.1.86). Catalysed by ketol-acid reductoisomerase: ilvC.
4. (R)-2,3-Dihydroxy-3-methylbutanoate => 3-Methyl-2-oxobutanoic acid. (R)-2,3-Dihydroxy-3-methylbutanoate <=> 3-Methyl-2-oxobutanoic acid + H2O (R04441, EC 4.2.1.9). Catalysed by dihydroxy-acid dehydratase: ilvD (KSE_33850).
5. 3-Methyl-2-oxobutanoic acid <=> L-Valine. L-Valine + 2-Oxoglutarate <=> 3-Methyl-2-oxobutanoic acid + L-Glutamate (R01214, EC 2.6.1.42). Catalysed by branched-chain amino acid aminotransferase: KSE_14640, ilvE2 (KSE_28220), ilvE1 (KSE_51250).
6. New starting compound: 2-Oxobutanoate => (S)-2-Aceto-2-hydroxybutanoate. Pyruvate + 2-Oxobutanoate <=> (S)-2-Aceto-2-hydroxybutanoate + CO2 (R08648, EC 2.2.1.6). Catalysed by acetolactate synthase I/II/III large subunit: ilvB; acetolactate synthase I/III small subunit: ilvN.
7. (S)-2-Aceto-2-hydroxybutanoate <=> (R)-3-Hydroxy-3-methyl-2-oxopentanoate (R05069, EC 1.1.1.86). Catalysed by ketol-acid reductoisomerase: ilvC.
8. (R)-3-Hydroxy-3-methyl-2-oxopentanoate => (R)-2,3-Dihydroxy-3-methylpentanoate. (R)-2,3-Dihydroxy-3-methylpentanoate + NADP+ <=> (R)-3-Hydroxy-3-methyl-2-oxopentanoate + NADPH + H+ (R05068, EC 1.1.1.86). Catalysed by ketol-acid reductoisomerase: ilvC.
9. (R)-2,3-Dihydroxy-3-methylpentanoate => (S)-3-Methyl-2-oxopentanoic acid. (R)-2,3-Dihydroxy-3-methylpentanoate <=> (S)-3-Methyl-2-oxopentanoic acid + H2O (R05070, EC 4.2.1.9). Catalysed by dihydroxy-acid dehydratase: ilvD.
10. (S)-3-Methyl-2-oxopentanoic acid <=> L-Isoleucine. L-Isoleucine + 2-Oxoglutarate <=> (S)-3-Methyl-2-oxopentanoic acid + L-Glutamate (R02199, EC 2.6.1.42). Catalysed by branched-chain amino acid aminotransferase: KSE_14640, ilvE2, ilvE1.

[Reaction sequence 2]
1. L-Aspartate => 4-Phospho-L-aspartate. ATP + L-Aspartate <=> ADP + 4-Phospho-L-aspartate (R00480, EC 2.7.2.4). Catalysed by aspartate kinase: ask (KSE_36640).
2. 4-Phospho-L-aspartate => L-Aspartate 4-semialdehyde. L-Aspartate 4-semialdehyde + Orthophosphate + NADP+ <=> 4-Phospho-L-aspartate + NADPH + H+ (R02291, EC 1.2.1.11). Catalysed by aspartate-semialdehyde dehydrogenase: asd (KSE_20800).
3. L-Aspartate 4-semialdehyde => (2S,4S)-4-Hydroxy-2,3,4,5-tetrahydrodipicolinate. L-Aspartate 4-semialdehyde + Pyruvate <=> (2S,4S)-4-Hydroxy-2,3,4,5-tetrahydrodipicolinate + H2O (R10147, EC 4.3.3.7). Catalysed by 4-hydroxy-tetrahydrodipicolinate synthase: dapA4 (KSE_10180), dapA3 (KSE_20810), dapA1 (KSE_53340), dapA2 (KSE_60280).
4. (2S,4S)-4-Hydroxy-2,3,4,5-tetrahydrodipicolinate => 2,3,4,5-Tetrahydrodipicolinate. 2,3,4,5-Tetrahydrodipicolinate + NAD+ + H2O <=> (2S,4S)-4-Hydroxy-2,3,4,5-tetrahydrodipicolinate + NADH + H+ (R04198, EC 1.17.1.8). Catalysed by 4-hydroxy-tetrahydrodipicolinate reductase: dapB (KSE_53310). Alternatively: 2,3,4,5-Tetrahydrodipicolinate + NADP+ + H2O <=> (2S,4S)-4-Hydroxy-2,3,4,5-tetrahydrodipicolinate + NADPH + H+ (R04199, EC 1.17.1.8). Catalysed by 4-hydroxy-tetrahydrodipicolinate reductase: dapB.
5. 2,3,4,5-Tetrahydrodipicolinate => N-Succinyl-2-L-amino-6-oxoheptanedioate. Succinyl-CoA + 2,3,4,5-Tetrahydrodipicolinate + H2O <=> CoA + N-Succinyl-2-L-amino-6-oxoheptanedioate (R04365, EC 2.3.1.117). Catalysed by 2,3,4,5-tetrahydropyridine-2,6-dicarboxylate N-succinyltransferase: dapD (KSE_26510).
6. N-Succinyl-2-L-amino-6-oxoheptanedioate => N-Succinyl-LL-2,6-diaminoheptanedioate. N-Succinyl-LL-2,6-diaminoheptanedioate + 2-Oxoglutarate <=> N-Succinyl-2-L-amino-6-oxoheptanedioate + L-Glutamate (R04475, EC 2.6.1.17). Catalysed by acetylornithine/N-succinyldiaminopimelate aminotransferase: argD (KSE_14880), KSE_20960; N-succinyldiaminopimelate aminotransferase: KSE_38330.
7. N-Succinyl-LL-2,6-diaminoheptanedioate => LL-2,6-Diaminoheptanedioate. N-Succinyl-LL-2,6-diaminoheptanedioate + H2O <=> Succinate + LL-2,6-Diaminoheptanedioate (R02734, EC 3.5.1.18). Catalysed by succinyl-diaminopimelate desuccinylase: dapE (KSE_48460).
8. LL-2,6-Diaminoheptanedioate <=> meso-2,6-Diaminoheptanedioate (R02735, EC 5.1.1.7). Catalysed by diaminopimelate epimerase: dapF2 (KSE_32600), dapF3 (KSE_32630), dapF1 (KSE_53750).
9. meso-2,6-Diaminoheptanedioate => L-Lysine. meso-2,6-Diaminoheptanedioate <=> L-Lysine + CO2 (R00451, EC 4.1.1.20). Catalysed by diaminopimelate decarboxylase: lysA2 (KSE_12280), KSE_12700, KSE_16840, lysA1 (KSE_49990), KSE_65870.

[Reaction sequence 3 (genes listed for only part of it)]
1. L-Aspartate => 4-Phospho-L-aspartate. Reaction R00480 (ask), as in step 1 of reaction sequence 2.
2. 4-Phospho-L-aspartate => L-Aspartate 4-semialdehyde. Reaction R02291 (asd), as in step 2 of reaction sequence 2.
3. L-Aspartate 4-semialdehyde => L-Homoserine. L-Homoserine + NAD+ <=> L-Aspartate 4-semialdehyde + NADH + H+ (R01773, EC 1.1.1.3). Catalysed by homoserine dehydrogenase: hom (KSE_50000). Alternatively: L-Homoserine + NADP+ <=> L-Aspartate 4-semialdehyde + NADPH + H+ (R01775, EC 1.1.1.3). Catalysed by homoserine dehydrogenase: hom.
4. L-Homoserine => O-Succinyl-L-homoserine. Succinyl-CoA + L-Homoserine <=> CoA + O-Succinyl-L-homoserine (R01777, EC 2.3.1.46). Catalysed by homoserine O-acetyltransferase/O-succinyltransferase: metX (KSE_72870).
5. O-Succinyl-L-homoserine => L-Cystathionine. O-Succinyl-L-homoserine + L-Cysteine <=> L-Cystathionine + Succinate (R03260, EC 2.5.1.48). Catalysed by cystathionine gamma-synthase: metB (KSE_47320).
6. From the product of step 3: L-Homoserine => O-Phospho-L-homoserine. ATP + L-Homoserine <=> ADP + O-Phospho-L-homoserine (R01771, EC 2.7.1.39). Catalysed by homoserine kinase: thrB (KSE_50020).
7. O-Phospho-L-homoserine => L-Cystathionine. Reaction R13363. No gene is listed for this step.
8. L-Cystathionine => L-Homocysteine. L-Cystathionine + H2O <=> L-Homocysteine + Ammonia + Pyruvate (R01286, EC 4.4.1.13). Catalysed by cysteine-S-conjugate beta-lyase: KSE_64580.
9. L-Homocysteine => L-Methionine. 5-Methyltetrahydrofolate + L-Homocysteine <=> Tetrahydrofolate + L-Methionine (R00946, EC 2.1.1.13). Catalysed by 5-methyltetrahydrofolate--homocysteine methyltransferase: metH (KSE_66510).

[Reaction sequence 4]
1. 5-Phospho-alpha-D-ribose 1-diphosphate => 1-(5-Phospho-D-ribosyl)-ATP. 1-(5-Phospho-D-ribosyl)-ATP + Diphosphate <=> ATP + 5-Phospho-alpha-D-ribose 1-diphosphate (R01071, EC 2.4.2.17). Catalysed by ATP phosphoribosyltransferase: hisG (KSE_11570).
2. 1-(5-Phospho-D-ribosyl)-ATP => Phosphoribosyl-AMP. 1-(5-Phospho-D-ribosyl)-ATP + H2O <=> Phosphoribosyl-AMP + Diphosphate (R04035, EC 3.6.1.31). Catalysed by phosphoribosyl-ATP pyrophosphohydrolase: hisE (KSE_11580).
3. Phosphoribosyl-AMP => 5-(5-Phospho-D-ribosylaminoformimino)-1-(5-phosphoribosyl)-imidazole-4-carboxamide. Phosphoribosyl-AMP + H2O <=> 5-(5-Phospho-D-ribosylaminoformimino)-1-(5-phosphoribosyl)-imidazole-4-carboxamide (R04037, EC 3.5.4.19). Catalysed by phosphoribosyl-AMP cyclohydrolase: hisI (KSE_20560).
4. 5-(5-Phospho-D-ribosylaminoformimino)-1-(5-phosphoribosyl)-imidazole-4-carboxamide <=> N-(5'-Phospho-D-1'-ribulosylformimino)-5-amino-1-(5''-phospho-D-ribosyl)-4-imidazolecarboxamide (R04640, EC 5.3.1.16). Catalysed by phosphoribosyl isomerase A: hisA_trpF (KSE_20650).
5. N-(5'-Phospho-D-1'-ribulosylformimino)-5-amino-1-(5''-phospho-D-ribosyl)-4-imidazolecarboxamide => D-erythro-1-(Imidazol-4-yl)glycerol 3-phosphate. N-(5'-Phospho-D-1'-ribulosylformimino)-5-amino-1-(5''-phospho-D-ribosyl)-4-imidazolecarboxamide + L-Glutamine <=> D-erythro-1-(Imidazol-4-yl)glycerol 3-phosphate + 1-(5'-Phosphoribosyl)-5-amino-4-imidazolecarboxamide + L-Glutamate (R04558, EC 4.3.2.10). Catalysed by imidazole glycerol-phosphate synthase subunit HisF: hisF (KSE_20630); imidazole glycerol-phosphate synthase subunit HisH: hisH (KSE_20660).
6. D-erythro-1-(Imidazol-4-yl)glycerol 3-phosphate => 3-(Imidazol-4-yl)-2-oxopropyl phosphate. D-erythro-1-(Imidazol-4-yl)glycerol 3-phosphate <=> 3-(Imidazol-4-yl)-2-oxopropyl phosphate + H2O (R03457, EC 4.2.1.19). Catalysed by imidazoleglycerol-phosphate dehydratase: hisB (KSE_20680).
7. 3-(Imidazol-4-yl)-2-oxopropyl phosphate => L-Histidinol phosphate. L-Histidinol phosphate + 2-Oxoglutarate <=> 3-(Imidazol-4-yl)-2-oxopropyl phosphate + L-Glutamate (R03243, EC 2.6.1.9). Catalysed by histidinol-phosphate aminotransferase: hisC (KSE_20690), pat (KSE_40050), cobC (KSE_56240).
8. L-Histidinol phosphate => L-Histidinol. L-Histidinol phosphate + H2O <=> L-Histidinol + Orthophosphate (R03013, EC 3.1.3.15). Catalysed by histidinol-phosphatase: KSE_20920, KSE_49130.
9. L-Histidinol => L-Histidinal. L-Histidinol + NAD+ <=> L-Histidinal + NADH + H+ (R03012, EC 1.1.1.23). Catalysed by histidinol dehydrogenase: hisD (KSE_20700).
10. L-Histidinal => L-Histidine. L-Histidinal + H2O + NAD+ <=> L-Histidine + NADH + H+ (R01163, EC 1.1.1.23). Catalysed by histidinol dehydrogenase: hisD.

[Reaction sequence 5]
1. Chorismate => Anthranilate. Chorismate + Ammonia <=> Anthranilate + Pyruvate + H2O (R00985, EC 4.1.3.27). Catalysed by anthranilate synthase component I: trpE (KSE_20550), pabB1 (KSE_70660); anthranilate synthase component II: pabA (KSE_70670). Alternatively: Chorismate + L-Glutamine <=> Anthranilate + Pyruvate + L-Glutamate (R00986, EC 4.1.3.27). Catalysed by anthranilate synthase component I: trpE, pabB1; anthranilate synthase component II: pabA.
2. Anthranilate => N-(5-Phospho-D-ribosyl)anthranilate. N-(5-Phospho-D-ribosyl)anthranilate + Diphosphate <=> Anthranilate + 5-Phospho-alpha-D-ribose 1-diphosphate (R01073, EC 2.4.2.18). Catalysed by anthranilate phosphoribosyltransferase: trpD1 (KSE_21830), trpD2 (KSE_70690).
3. N-(5-Phospho-D-ribosyl)anthranilate <=> 1-(2-Carboxyphenylamino)-1-deoxy-D-ribulose 5-phosphate (R03509, EC 5.3.1.24). Catalysed by phosphoribosyl isomerase A: hisA_trpF.
4. 1-(2-Carboxyphenylamino)-1-deoxy-D-ribulose 5-phosphate => Indoleglycerol phosphate. 1-(2-Carboxyphenylamino)-1-deoxy-D-ribulose 5-phosphate <=> Indoleglycerol phosphate + CO2 + H2O (R03508, EC 4.1.1.48). Catalysed by indole-3-glycerol phosphate synthase: trpC (KSE_20510).
5. Indoleglycerol phosphate => L-Tryptophan. L-Serine + Indoleglycerol phosphate <=> L-Tryptophan + D-Glyceraldehyde 3-phosphate + H2O (R02722, EC 4.2.1.20). Catalysed by tryptophan synthase alpha chain: trpA (KSE_20490); tryptophan synthase beta chain: trpB1 (KSE_20500); tryptophan synthase beta chain: trpB3 (KSE_16780), trpB2 (KSE_40060).

[Reaction sequence 6]
1. Glycerone phosphate <=> D-Glyceraldehyde 3-phosphate. D-Glyceraldehyde 3-phosphate <=> Glycerone phosphate (R01015, EC 5.3.1.1). Catalysed by triosephosphate isomerase (TIM): tpiA (KSE_55420).
2. D-Glyceraldehyde 3-phosphate <=> 3-Phospho-D-glyceroyl phosphate. D-Glyceraldehyde 3-phosphate + Orthophosphate + NAD+ <=> 3-Phospho-D-glyceroyl phosphate + NADH + H+ (R01061, EC 1.2.1.12). Catalysed by glyceraldehyde 3-phosphate dehydrogenase (phosphorylating): gap2 (KSE_37010), gap1 (KSE_55400), KSE_60240.
3. 3-Phospho-D-glyceroyl phosphate <=> 3-Phospho-D-glycerate. ATP + 3-Phospho-D-glycerate <=> ADP + 3-Phospho-D-glyceroyl phosphate (R01512, EC 2.7.2.3). Catalysed by phosphoglycerate kinase: pgk (KSE_55410).
4. 3-Phospho-D-glycerate <=> 2-Phospho-D-glycerate. 2-Phospho-D-glycerate <=> 3-Phospho-D-glycerate (R01518, EC 5.4.2.11). Catalysed by 2,3-bisphosphoglycerate-dependent phosphoglycerate mutase: gpm (KSE_34550).
5. 2-Phospho-D-glycerate <=> Phosphoenolpyruvate. 2-Phospho-D-glycerate <=> Phosphoenolpyruvate + H2O (R00658, EC 4.2.1.11). Catalysed by enolase 1/2/3: eno (KSE_46750).
6. Phosphoenolpyruvate => Pyruvate. ATP + Pyruvate <=> ADP + Phosphoenolpyruvate (R00200, EC 2.7.1.40). Catalysed by pyruvate kinase: pyk1 (KSE_20360), pyk2 (KSE_50620).

[Reaction sequence 7]
1. L-Glutamate => N-Acetyl-L-glutamate. Acetyl-CoA + L-Glutamate <=> CoA + N-Acetyl-L-glutamate (R00259, EC 2.3.1.1). Catalysed by amino-acid N-acetyltransferase: KSE_34100; glutamate N-acetyltransferase / amino-acid N-acetyltransferase: argJ (KSE_14900); N-acetylglutamate synthase: KSE_48410.
2. N-Acetyl-L-glutamate => N-Acetyl-L-glutamate 5-phosphate. ATP + N-Acetyl-L-glutamate <=> ADP + N-Acetyl-L-glutamate 5-phosphate (R02649, EC 2.7.2.8). Catalysed by acetylglutamate kinase: argB (KSE_14890).
3. N-Acetyl-L-glutamate 5-phosphate => N-Acetyl-L-glutamate 5-semialdehyde. N-Acetyl-L-glutamate 5-semialdehyde + Orthophosphate + NADP+ <=> N-Acetyl-L-glutamate 5-phosphate + NADPH + H+ (R03443, EC 1.2.1.38). Catalysed by N-acetyl-gamma-glutamyl-phosphate reductase: argC (KSE_14910).
4. N-Acetyl-L-glutamate 5-semialdehyde => N-Acetylornithine. N-Acetylornithine + 2-Oxoglutarate <=> N-Acetyl-L-glutamate 5-semialdehyde + L-Glutamate (R02283, EC 2.6.1.11). Catalysed by acetylornithine/N-succinyldiaminopimelate aminotransferase: argD, KSE_20960.
5. N-Acetylornithine => L-Ornithine. N-Acetylornithine + L-Glutamate <=> L-Ornithine + N-Acetyl-L-glutamate (R02282, EC 2.3.1.35). Catalysed by glutamate N-acetyltransferase / amino-acid N-acetyltransferase: argJ.

[Reaction sequence 8]
1. D-Fructose 6-phosphate + D-Glyceraldehyde 3-phosphate <=> D-Erythrose 4-phosphate + D-Xylulose 5-phosphate (R01067, EC 2.2.1.1). Catalysed by transketolase: KSE_20110, tkt (KSE_55490).
2. D-Erythrose 4-phosphate + D-Fructose 6-phosphate <=> Sedoheptulose 7-phosphate + D-Glyceraldehyde 3-phosphate. Sedoheptulose 7-phosphate + D-Glyceraldehyde 3-phosphate <=> D-Erythrose 4-phosphate + D-Fructose 6-phosphate (R08575, EC 2.2.1.2). Catalysed by transaldolase: tal1 (KSE_55480), tal2 (KSE_74190).
3. Sedoheptulose 7-phosphate + D-Glyceraldehyde 3-phosphate <=> D-Ribose 5-phosphate + D-Xylulose 5-phosphate (R01641, EC 2.2.1.1). Catalysed by transketolase: KSE_20110, tkt.
4. D-Xylulose 5-phosphate <=> D-Ribulose 5-phosphate. D-Ribulose 5-phosphate <=> D-Xylulose 5-phosphate (R01529, EC 5.1.3.1). Catalysed by ribulose-phosphate 3-epimerase: rpe (KSE_13670).
5. D-Ribulose 5-phosphate <=> D-Ribose 5-phosphate. D-Ribose 5-phosphate <=> D-Ribulose 5-phosphate (R01056, EC 5.3.1.6). Catalysed by ribose 5-phosphate isomerase B: rpiB (KSE_26340).

[Reaction sequence 9]
1. 3-Phospho-D-glycerate <=> 3-Phosphonooxypyruvate. 3-Phospho-D-glycerate + NAD+ <=> 3-Phosphonooxypyruvate + NADH + H+ (R01513, EC 1.1.1.95). Catalysed by D-3-phosphoglycerate dehydrogenase / 2-oxoglutarate reductase: serA (KSE_51210).
2. 3-Phosphonooxypyruvate <=> O-Phospho-L-serine. O-Phospho-L-serine + 2-Oxoglutarate <=> 3-Phosphonooxypyruvate + L-Glutamate (R04173, EC 2.6.1.52). Catalysed by phosphoserine aminotransferase: serC (KSE_44680).
3. O-Phospho-L-serine => L-Serine. O-Phospho-L-serine + H2O <=> L-Serine + Orthophosphate (R00582, EC 3.1.3.3). Catalysed by phosphoserine phosphatase: serB (KSE_57140).

[Reaction sequence 10]
1. Oxaloacetate + Acetyl-CoA => Citrate. Citrate + CoA <=> Acetyl-CoA + H2O + Oxaloacetate (R00351, EC 2.3.3.1). Catalysed by citrate synthase: citA2 (KSE_44690), citA1 (KSE_54440).
2. Citrate => Isocitrate. Citrate <=> cis-Aconitate + H2O (R01325, EC 4.2.1.3). Catalysed by aconitate hydratase A / 2-methylisocitrate dehydratase: acnA (KSE_26430). Then: Isocitrate <=> cis-Aconitate + H2O (R01900, EC 4.2.1.3). Catalysed by aconitate hydratase A / 2-methylisocitrate dehydratase: acnA. Alternatively: Citrate <=> Isocitrate (R01324, EC 4.2.1.3). Catalysed by aconitate hydratase A / 2-methylisocitrate dehydratase: acnA.
3. Isocitrate => 2-Oxoglutarate. Isocitrate + NADP+ <=> Oxalosuccinate + NADPH + H+ (R01899, EC 1.1.1.42). Catalysed by isocitrate dehydrogenase: icd (KSE_09990). Then: Oxalosuccinate <=> 2-Oxoglutarate + CO2 (R00268, EC 1.1.1.42). Catalysed by isocitrate dehydrogenase: icd. Alternatively: Isocitrate + NADP+ <=> 2-Oxoglutarate + CO2 + NADPH + H+ (R00267, EC 1.1.1.42). Catalysed by isocitrate dehydrogenase: icd.

[Reaction sequence 11]
1. L-Glutamate => L-Glutamyl 5-phosphate. ATP + L-Glutamate <=> ADP + L-Glutamyl 5-phosphate (R00239, EC 2.7.2.11). Catalysed by glutamate 5-kinase: proB (KSE_26030).
2. L-Glutamyl 5-phosphate => L-Glutamate 5-semialdehyde. L-Glutamate 5-semialdehyde + Orthophosphate + NADP+ <=> L-Glutamyl 5-phosphate + NADPH + H+ (R03313, EC 1.2.1.41). Catalysed by glutamate-5-semialdehyde dehydrogenase: proA (KSE_26010).
3. L-Glutamate 5-semialdehyde => (S)-1-Pyrroline-5-carboxylate. L-Glutamate 5-semialdehyde <=> (S)-1-Pyrroline-5-carboxylate + H2O (R03314). Non-enzymatic.
4. (S)-1-Pyrroline-5-carboxylate => L-Proline. L-Proline + NADP+ <=> (S)-1-Pyrroline-5-carboxylate + NADPH + H+ (R01251, EC 1.5.1.2). Catalysed by pyrroline-5-carboxylate reductase: proC (KSE_33800).

[Reaction sequence 12]
1. Carbamoyl phosphate + L-Ornithine => L-Citrulline. Carbamoyl phosphate + L-Ornithine <=> Orthophosphate + L-Citrulline (R01398, EC 2.1.3.3). Catalysed by ornithine carbamoyltransferase: argF (KSE_26480).
2. L-Citrulline + L-Aspartate => N-(L-Arginino)succinate. ATP + L-Citrulline + L-Aspartate <=> AMP + Diphosphate + N-(L-Arginino)succinate (R01954, EC 6.3.4.5). Catalysed by argininosuccinate synthase: argG (KSE_14860).
3. N-(L-Arginino)succinate => L-Arginine + Fumarate. N-(L-Arginino)succinate <=> Fumarate + L-Arginine (R01086, EC 4.3.2.1). Catalysed by argininosuccinate lyase: argH (KSE_14850).

[Reaction sequence 13]
1. L-Serine => O-Acetyl-L-serine. L-Serine + Acetyl-CoA <=> O-Acetyl-L-serine + CoA (R00586, EC 2.3.1.30). Catalysed by serine O-acetyltransferase: KSE_29550, cysE (KSE_59210).
2. O-Acetyl-L-serine + Hydrogen sulfide => L-Cysteine. O-Acetyl-L-serine + Hydrogen sulfide <=> L-Cysteine + Acetate (R00897, EC 2.5.1.47). Catalysed by cysteine synthase: KSE_16580, cysK (KSE_59180).

[Reaction sequence 14 (genes listed for only part of it)]
1. Phosphoenolpyruvate + D-Erythrose 4-phosphate => 2-Dehydro-3-deoxy-D-arabino-heptonate 7-phosphate. Phosphoenolpyruvate + D-Erythrose 4-phosphate + H2O <=> 2-Dehydro-3-deoxy-D-arabino-heptonate 7-phosphate + Orthophosphate (R01826, EC 2.5.1.54). Catalysed by 3-deoxy-7-phosphoheptulonate synthase: KSE_18050, aroH (KSE_21560), KSE_58320, KSE_59050.
2. 2-Dehydro-3-deoxy-D-arabino-heptonate 7-phosphate => 3-Dehydroquinate. 2-Dehydro-3-deoxy-D-arabino-heptonate 7-phosphate <=> 3-Dehydroquinate + Orthophosphate (R03083, EC 4.2.3.4). Catalysed by 3-dehydroquinate synthase: aroB (KSE_14130).
3. 3-Dehydroquinate => 3-Dehydroshikimate. 3-Dehydroquinate <=> 3-Dehydroshikimate + H2O (R03084, EC 4.2.1.10). Catalysed by 3-dehydroquinate dehydratase II: aroQ (KSE_14120).
4. 3-Dehydroshikimate => Shikimate. Reaction R02413. No gene is listed for this step.
5. Shikimate => Shikimate 3-phosphate. ATP + Shikimate <=> ADP + Shikimate 3-phosphate (R02412, EC 2.7.1.71). Catalysed by shikimate kinase: aroK (KSE_14140).
6. Shikimate 3-phosphate => 5-O-(1-Carboxyvinyl)-3-phosphoshikimate. Phosphoenolpyruvate + Shikimate 3-phosphate <=> Orthophosphate + 5-O-(1-Carboxyvinyl)-3-phosphoshikimate (R03460, EC 2.5.1.19). Catalysed by 3-phosphoshikimate 1-carboxyvinyltransferase: aroA1 (KSE_19030), aroA2 (KSE_49160).
7. 5-O-(1-Carboxyvinyl)-3-phosphoshikimate => Chorismate. 5-O-(1-Carboxyvinyl)-3-phosphoshikimate <=> Chorismate + Orthophosphate (R01714, EC 4.2.3.5). Catalysed by chorismate synthase: aroC1 (KSE_14150), aroC2 (KSE_58260).

[Reaction sequence 15]
1. Chorismate <=> Prephenate (R01715, EC 5.4.99.5). Catalysed by chorismate mutase: KSE_27830.
2. Prephenate => Phenylpyruvate. Prephenate <=> Phenylpyruvate + H2O + CO2 (R01373, EC 4.2.1.51). Catalysed by prephenate dehydratase: pheA (KSE_40980).
3. Phenylpyruvate => L-Phenylalanine. L-Phenylalanine + 2-Oxoglutarate <=> Phenylpyruvate + L-Glutamate (R00694, EC 2.6.1.1, 2.6.1.9). Catalysed by aspartate aminotransferase: aspC (KSE_32080); histidinol-phosphate aminotransferase: hisC, pat, cobC.

[Reaction sequence 16]
1. Chorismate => Prephenate. Reaction R01715 (KSE_27830), as in step 1 of reaction sequence 15.
2. Prephenate => 3-(4-Hydroxyphenyl)pyruvate. Prephenate + NAD+ <=> 3-(4-Hydroxyphenyl)pyruvate + CO2 + NADH + H+ (R01728, EC 1.3.1.12). Catalysed by prephenate dehydrogenase: KSE_57560.
3. 3-(4-Hydroxyphenyl)pyruvate => L-Tyrosine. L-Tyrosine + 2-Oxoglutarate <=> 3-(4-Hydroxyphenyl)pyruvate + L-Glutamate (R00734, EC 2.6.1.1, 2.6.1.9). Catalysed by aspartate aminotransferase: aspC; histidinol-phosphate aminotransferase: hisC, pat, cobC.

[Reaction sequence 17 (genes listed for only part of it)]
1. Pyruvate => (R)-2-Methylmalate. Reaction R07399. No gene is listed for this step.
2. (R)-2-Methylmalate => 2-Methylmaleate. (R)-2-Methylmalate <=> 2-Methylmaleate + H2O (R03896, EC 4.2.1.35). Catalysed by 3-isopropylmalate/(R)-2-methylmalate dehydratase large subunit: leuC (KSE_51400); 3-isopropylmalate/(R)-2-methylmalate dehydratase small subunit: leuD (KSE_51410).
3. 2-Methylmaleate => D-erythro-3-Methylmalate. 2-Methylmaleate + H2O <=> D-erythro-3-Methylmalate (R03898, EC 4.2.1.35). Catalysed by 3-isopropylmalate/(R)-2-methylmalate dehydratase large subunit: leuC; 3-isopropylmalate/(R)-2-methylmalate dehydratase small subunit: leuD.
4. D-erythro-3-Methylmalate => 2-Oxobutanoate. 2-Oxobutanoate + CO2 + NADH + H+ <=> D-erythro-3-Methylmalate + NAD+ (R00994, EC 1.1.1.85). Catalysed by 3-isopropylmalate dehydrogenase: leuB (KSE_51240).

[Reaction sequence 18 (genes listed for only part of it)]
1. D-Ribulose 5-phosphate + Formaldehyde <=> D-arabino-Hex-3-ulose 6-phosphate. Reaction R05338. No gene is listed for this step.
2. D-arabino-Hex-3-ulose 6-phosphate <=> D-Fructose 6-phosphate. Reaction R05339. No gene is listed for this step.
3. D-Fructose 6-phosphate <=> D-Fructose 1,6-bisphosphate. ATP + D-Fructose 6-phosphate <=> ADP + D-Fructose 1,6-bisphosphate (R00756, EC 2.7.1.11). Catalysed by ATP-dependent phosphofructokinase / diphosphate-dependent phosphofructokinase: KSE_08490, KSE_51540.
4. D-Fructose 1,6-bisphosphate <=> D-Glyceraldehyde 3-phosphate. D-Fructose 1,6-bisphosphate <=> Glycerone phosphate + D-Glyceraldehyde 3-phosphate (R01068, EC 4.1.2.13). Catalysed by fructose-bisphosphate aldolase, class II: fba (KSE_38400), KSE_43980.

[Further reactions]
* L-Threonine => 2-Oxobutanoate. L-Threonine <=> 2-Oxobutanoate + Ammonia (R00996, EC 4.3.1.19). Catalysed by threonine dehydratase: KSE_09120, KSE_09810, KSE_33070, KSE_47340.
* L-Methionine => S-Adenosyl-L-methionine. Orthophosphate + Diphosphate + S-Adenosyl-L-methionine <=> ATP + L-Methionine + H2O (R00177, EC 2.5.1.6). Catalysed by S-adenosylmethionine synthetase: metK (KSE_13830).
* S-Adenosyl-L-homocysteine => S-Ribosyl-L-homocysteine. S-Adenosyl-L-homocysteine + H2O <=> S-Ribosyl-L-homocysteine + Adenine (R00194, EC 3.2.2.9). Catalysed by adenosylhomocysteine nucleosidase: KSE_54720.
* O-Phospho-L-homoserine => L-Threonine. O-Phospho-L-homoserine + H2O <=> L-Threonine + Orthophosphate (R01466, EC 4.2.3.1). Catalysed by threonine synthase: thrC2 (KSE_44080), thrC1 (KSE_50010).
* L-Arogenate => L-Phenylalanine. L-Arogenate <=> L-Phenylalanine + H2O + CO2 (R00691, EC 4.2.1.51). Catalysed by prephenate dehydratase: pheA.
* L-Serine + L-Homocysteine => L-Cystathionine. L-Serine + L-Homocysteine <=> L-Cystathionine + H2O (R01290, EC 4.2.1.22). Catalysed by cystathionine beta-synthase: cbs (KSE_47260).
* D-Ribose 5-phosphate => 5-Phospho-alpha-D-ribose 1-diphosphate. ATP + D-Ribose 5-phosphate <=> AMP + 5-Phospho-alpha-D-ribose 1-diphosphate (R01049, EC 2.7.6.1). Catalysed by ribose-phosphate pyrophosphokinase: prsA (KSE_46410).
* L-Aspartate 4-semialdehyde => L-2,4-Diaminobutanoate. L-Glutamate + L-Aspartate 4-semialdehyde <=> 2-Oxoglutarate + L-2,4-Diaminobutanoate (R06977, EC 2.6.1.76). Catalysed by diaminobutyrate-2-oxoglutarate transaminase: KSE_62520.
* 3-Methyl-2-oxobutanoic acid => alpha-Isopropylmalate. alpha-Isopropylmalate + CoA <=> Acetyl-CoA + 3-Methyl-2-oxobutanoic acid + H2O (R01213, EC 2.3.3.13). Catalysed by 2-isopropylmalate synthase: leuA (KSE_25470), KSE_51270.
* alpha-Isopropylmalate => (2R,3S)-3-Isopropylmalate. (2R,3S)-3-Isopropylmalate <=> alpha-Isopropylmalate (R10170, EC 4.2.1.33). Catalysed by 3-isopropylmalate/(R)-2-methylmalate dehydratase large subunit: leuC; 3-isopropylmalate/(R)-2-methylmalate dehydratase small subunit: leuD.
* (2R,3S)-3-Isopropylmalate => 4-Methyl-2-oxopentanoate. (2R,3S)-3-Isopropylmalate + NAD+ <=> 4-Methyl-2-oxopentanoate + CO2 + NADH + H+ (R10052, EC 1.1.1.85). Catalysed by 3-isopropylmalate dehydrogenase: leuB.
* L-Aspartate <=> Oxaloacetate. L-Aspartate + 2-Oxoglutarate <=> Oxaloacetate + L-Glutamate (R00355, EC 2.6.1.1). Catalysed by aspartate aminotransferase: aspC.
* L-Aspartate => L-Alanine. L-Aspartate <=> L-Alanine + CO2 (R00397, EC 4.1.1.12). Catalysed by aspartate 4-decarboxylase: KSE_63100.
* L-Aspartate => L-Asparagine. ATP + L-Aspartate + L-Glutamine + H2O <=> AMP + Diphosphate + L-Asparagine + L-Glutamate (R00578, EC 6.3.5.4). Catalysed by asparagine synthase (glutamine-hydrolysing): KSE_08110, KSE_08920, KSE_41230, KSE_41390, KSE_47080.
* L-Glutamate => L-Glutamine. ATP + L-Glutamate + Ammonia <=> ADP + Orthophosphate + L-Glutamine (R00253, EC 6.3.1.2). Catalysed by glutamine synthetase: glnA3 (KSE_04110), glnA1 (KSE_22320), glnA2 (KSE_23450), glnII (KSE_56110), KSE_56570.
* L-Glutamine => L-Glutamate. 2 L-Glutamate + NADP+ <=> L-Glutamine + 2-Oxoglutarate + NADPH + H+ (R00114, EC 1.4.1.13). Catalysed by glutamate synthase (NADPH) large chain: gltB (KSE_20430); glutamate synthase (NADPH) small chain: gltD (KSE_20420).
* L-Threonine <=> Glycine. L-Threonine <=> Glycine + Acetaldehyde (R00751, EC 4.1.2.48). Catalysed by threonine aldolase: KSE_17040.
* Glycine <=> L-Serine. 5,10-Methylenetetrahydrofolate + Glycine + H2O <=> Tetrahydrofolate + L-Serine (R00945, EC 2.1.2.1). Catalysed by glycine hydroxymethyltransferase: glyA2 (KSE_03960), glyA3 (KSE_50100), glyA1 (KSE_50870).
* L-Serine => Pyruvate. L-Serine <=> Pyruvate + Ammonia (R00220, EC 4.3.1.17, 4.3.1.19). Catalysed by L-serine dehydratase: sdaA (KSE_50860); threonine dehydratase: KSE_09120, KSE_09810, KSE_33070, KSE_47340.
* 2-Oxoglutarate <=> L-Glutamate. L-Alanine + 2-Oxoglutarate <=> Pyruvate + L-Glutamate (R00258, EC 2.6.1.2). Catalysed by alanine-synthesizing transaminase: KSE_09110, KSE_19320, KSE_47640.
* (S)-1-Pyrroline-5-carboxylate => L-Proline. L-Proline + NAD+ <=> (S)-1-Pyrroline-5-carboxylate + NADH + H+ (R01248, EC 1.5.1.2). Catalysed by pyrroline-5-carboxylate reductase: proC.
* O-Phospho-L-serine => L-Cysteine. O-Phospho-L-serine + Hydrogen sulfide <=> L-Cysteine + Orthophosphate (R07274, EC 2.5.1.47). Catalysed by cysteine synthase: KSE_16580, cysK.
* L-Histidinol => L-Histidine. L-Histidinol + 2 NAD+ + H2O <=> L-Histidine + 2 NADH + 2 H+ (R01158, EC 1.1.1.23). Catalysed by histidinol dehydrogenase: hisD.
* L-Leucine <=> 4-Methyl-2-oxopentanoate. L-Leucine + 2-Oxoglutarate <=> 4-Methyl-2-oxopentanoate + L-Glutamate (R01090, EC 2.6.1.42). Catalysed by branched-chain amino acid aminotransferase: KSE_14640, ilvE2, ilvE1.

Name of this pathway: Biosynthesis of amino acids - Kitasatospora setae
KEGG pathway ksk01230
Class: Pathway map

This map presents a modular architecture of the biosynthesis pathways of twenty amino acids, which may be viewed as consisting of the core part and its extensions. The core part is the KEGG module for conversion of three-carbon compounds from glyceraldehyde-3P to pyruvate, together with the pathways around serine and glycine. This KEGG module is the most conserved one in the KEGG MODULE database and is found in almost all the completely sequenced genomes. The extensions are the pathways containing the reaction modules RM001, RM033, RM032, and RM002 for biosynthesis of branched-chain amino acids (left) and basic amino acids (bottom), and the pathways for biosynthesis of histidine and aromatic amino acids (top right). It is interesting to note that the so-called essential amino acids that cannot be synthesized in human and other organisms generally appear in these extensions. Furthermore, the bottom extension of basic amino acids appears to be most divergent containing multiple pathways for lysine biosynthesis and multiple gene sets for arginine biosynthesis.

[Modules complete in this genome]
* Valine/isoleucine biosynthesis, pyruvate => valine / 2-oxobutanoate => isoleucine (M00019)
* Serine biosynthesis, glycerate-3P => serine (M00020)
* Cysteine biosynthesis, serine => cysteine (M00021)
* Tryptophan biosynthesis, chorismate => tryptophan (M00023)
* Histidine biosynthesis, PRPP => histidine (M00026)
* Ornithine biosynthesis, glutamate => ornithine (M00028)
* Citrate cycle, first carbon oxidation, oxaloacetate => 2-oxoglutarate (M00010)
* Glycolysis, core module involving three-carbon compounds (M00002)
* PRPP biosynthesis, ribose-5P => PRPP (M00005)
* Pentose phosphate pathway, non-oxidative phase, fructose-6P => ribose-5P (M00007)
* Proline biosynthesis, glutamate => proline (M00015)
* Lysine biosynthesis, succinyl-DAP pathway, aspartate => lysine (M00016)
* Methionine biosynthesis, aspartate => homoserine => methionine (M00017)
* Threonine biosynthesis, aspartate => homoserine => threonine (M00018)
* Isoleucine biosynthesis, threonine => 2-oxobutanoate => isoleucine (M00570)
* Leucine biosynthesis, 2-oxoisovalerate => 2-oxoisocaproate (M00432)
* Arginine biosynthesis, ornithine => arginine (M00844)
